*Arginine and Proline Metabolism in an organism or community that the file does not name
Subsystem of iIS312_Amastigote (SBRG/bigg_models_data), a genome-scale metabolic model of an organism or community that the file does not name. It holds 4 reactions and 4 genes.

- L Arginine + H2O → L Ornithine + Urea in the glycosome. arginase, encoded by TCDM_00553.
- L Arginine + ATP C10H12N5O13P3 + tRNA Arg HOX → AMP C10H12N5O7P + L Arginyl tRNA Arg + Diphosphate in the cytosol. Arginyl-tRNA synthetase (EC 6.1.1.19), encoded by TCDM_04526.
- 1 Pyrroline 5 carboxylate + 2 H+ + NADPH ⇌ NADP+ + pro DASH L c in the cytosol. pyrroline-5-carboxylate reductase, encoded by TCDM_02525.
- ATP C10H12N5O13P3 + pro DASH L c + tRNA Pro HOX → AMP C10H12N5O7P + Diphosphate + L Prolyl tRNA Pro in the cytosol. Prolyl-tRNA synthetase (EC 6.1.1.15), encoded by TCDM_05295.